Hyphomicrobium-nitrativorans (paromita98/RECONSTRUCTION-OF-GENOME-SCALE-METABOLIC-MODEL): chitin degradation II (Vibrio)
Organism: Hyphomicrobium nitrativorans
8 reactions.

- H2O + Chitobiose → 2 N-Acetyl-D-glucosamine in the cytosol. chitobiose N-acetylglucosaminohydrolase (EC 3.2.1.52, 3.2.1.29, 3.2.1.30), no gene assigned.
- H2O + GA2 → N-Acetyl-D-chondrosamine + LacCer in the cytosol. beta-D-Galactosyl-1,4-beta-D-glucosylceramide N-acetylhexosaminohydrolase (EC 3.2.1.52, 3.2.1.29, 3.2.1.30), no gene assigned.
- H2O + Globoside → N-Acetyl-D-chondrosamine + Trihexosylceramide in the cytosol. Trihexosylceramide N-acetylhexosaminohydrolase (EC 3.2.1.52, 3.2.1.29, 3.2.1.30), no gene assigned.
- H2O + GM2 → N-Acetyl-D-chondrosamine + GM3 in the cytosol. N-Acetyl-D-galactosaminyl-(N-acetylneuraminyl)-D-galactosyl-D- glucosylceramide N-acetylhexosaminohydrolase (EC 3.2.1.52, 3.2.1.29, 3.2.1.30), no gene assigned.
- H2O + Chitobiose → 2 N-Acetyl-beta-D-glucosamine in the cytosol. chitobiose N-acetylglucosaminohydrolase (EC 3.2.1.52, 3.2.1.29, 3.2.1.30), no gene assigned.
- H2O + GA2 → LacCer + N-Acetyl-beta-D-galactosamine in the cytosol. beta-D-Galactosyl-1,4-beta-D-glucosylceramide N-acetylhexosaminohydrolase (EC 3.2.1.52, 3.2.1.29, 3.2.1.30), no gene assigned.
- H2O + Globoside → Trihexosylceramide + N-Acetyl-beta-D-galactosamine in the cytosol. Trihexosylceramide N-acetylhexosaminohydrolase (EC 3.2.1.52, 3.2.1.29, 3.2.1.30), no gene assigned.
- H2O + GM2 → GM3 + N-Acetyl-beta-D-galactosamine in the cytosol. N-Acetyl-D-galactosaminyl-(N-acetylneuraminyl)-D-galactosyl-D- glucosylceramide N-acetylhexosaminohydrolase (EC 3.2.1.52, 3.2.1.29, 3.2.1.30), no gene assigned.